Pyruvate metabolism in Listeria grayi DSM 20601
Subsystem of Listeria_grayi_DSM_20601 (opencobra/cobratoolbox), a genome-scale metabolic model of Listeria grayi DSM 20601. It holds 16 reactions and 18 genes.

1. aldehyde dehydrogenase (aminoacetaldehyde, nad[c]) (AACGLYDH)
   H2O + NAD+ + Aminoacetaldehyde <-> 2 H+ + NADH + Glycine  (cytosol)
   Genes: 525367.9.peg.1227

2. acetaldehyde dehydrogenase (acetylating) (ACALD), EC 1.2.1.10
   CoA + NAD+ + acetaldehyde <-> H+ + Acetyl-CoA + NADH  (cytosol)
   Genes: 525367.9.peg.235

3. Acetyl-CoA:carbon-dioxide ligase (ADP-forming) (ACCOACL)
   Acetyl-CoA + Carboxybiotin-carboxyl-carrier protein -> Holocarboxylase (biotin covalent bound to Lys residue of apoC) + Malonyl-CoA  (cytosol)
   Genes: 525367.9.peg.313 and 525367.9.peg.314

4. phosphotransacetylase (PTAr), EC 2.3.1.8
   Acetyl-CoA + phosphate <-> CoA + Acetyl phosphate  (cytosol)
   Genes: 525367.9.peg.871

5. acetate kinase (ACKr), EC 2.7.2.1, 2.7.2.15
   ATP + acetate <-> ADP + Acetyl phosphate  (cytosol)
   Genes: 525367.9.peg.303

6. alcohol dehydrogenase (glycerol) (ALCD19), EC 1.1.1.21, 1.1.1.72
   H+ + NADH + D-Glyceraldehyde <-> NAD+ + Glycerol  (cytosol)
   Genes: 525367.9.peg.235

7. alcohol dehydrogenase (butanol) (ALCD4), EC 1.1.1, 1.1.1.-
   NAD+ + butanol <-> H+ + NADH + Butanal  (cytosol)
   Genes: 525367.9.peg.648

8. Dihydroxyacetone phosphotransferase (DHAPT), EC 2.7.1.121
   Phosphoenolpyruvate + glycerone -> pyruvate + Dihydroxyacetone phosphate  (cytosol)
   Genes: 525367.9.peg.1864 and 525367.9.peg.1865 and 525367.9.peg.1866

9. L-Lactate dehydrogenase, reversible (L_LACDr)
   (S)-lactate + 2 Ferricytochrome c <-> 2 H+ + pyruvate + 2 Ferrocytochrome C  (cytosol)
   Genes: 525367.9.peg.2117 or 525367.9.peg.618

10. pyruvate formate lyase (PFL), EC 2.3.1.54
   CoA + pyruvate -> Acetyl-CoA + Formate  (cytosol)
   Genes: 525367.9.peg.497 and 525367.9.peg.498

11. pyruvate oxidase (POX)
   H2O + pyruvate + Ubiquinone-8 -> CO2 + acetate + Ubiquinol-8  (cytosol)
   Genes: 525367.9.peg.859

12. lactaldehyde dehydrogenase (LCADi), EC 1.2.1.22
   H2O + NAD+ + (S)-lactaldehyde -> 2 H+ + NADH + (S)-lactate  (cytosol)
   Genes: 525367.9.peg.1457

13. L-Lactate dehydrogenase (ubiquinone) (L_LACD2), EC 1.1.2.3
   Ubiquinone-8 + (S)-lactate -> pyruvate + Ubiquinol-8  (cytosol)
   Genes: 525367.9.peg.2117 or 525367.9.peg.618

14. L-Lactate dehydrogenase (menaquinone) (L_LACD3), EC 1.1.2.3
   Menaquinone 8 + (S)-lactate -> pyruvate + Menaquinol 8  (cytosol)
   Genes: 525367.9.peg.2117 or 525367.9.peg.618

15. hydroxyacylglutathione hydrolase (GLYOX), EC 3.1.2.6
   H2O + (R)-S-lactoylglutathionate(1-) -> H+ + Reduced glutathione + (R)-lactate  (cytosol)
   Genes: 525367.9.peg.734

16. lactoylglutathione lyase (LGTHL), EC 4.4.1.5
   Reduced glutathione + methylglyoxal -> (R)-S-lactoylglutathionate(1-)  (cytosol)
   Genes: 525367.9.peg.733